One subsystem of Gut microbiome atlas model msp_0725, a genome-scale metabolic model of Clostridiales bacterium CIM:MAG 491 (metagenomic species pangenome msp_0725): 4 reactions.
The model file names no subsystems; reactions are grouped by the subsystem or pathway that their identifiers have in BiGG, VMH, KEGG or MetaCyc, so a group may be only a fragment of its pathway.

reaction | equation | compartment | EC | gene rule | PMID
Anthranilate,NADH:oxygen oxidoreductase (1,2-hydroxylating, | NADH + O2 + 3 H+ + Anthranilate -> NAD + CO2 + NH3 + Catechol | cytosol | 1.14.12.1 | - | -
Anthranilate,NADPH:oxygen oxidoreductase (1,2-hydroxylating, | NADPH + O2 + 3 H+ + Anthranilate -> NADP + CO2 + NH3 + Catechol | cytosol | 1.14.12.1 | - | -
Anthranilate:CoA ligase (AMP-forming) | ATP + CoA + H+ + Anthranilate -> PPi + AMP + Anthranilyl-CoA | cytosol | 6.2.1.32 | - | -
Nitrile aminohydrolase | 2 H2O + Cyanobenzene <-> NH3 + Benzoate | cytosol | 3.5.5.1 | - | -

Subsystem: Aminobenzoate degradation